Biotin metabolism in Enterococcus faecium E1039
Subsystem of AGORA2 Enterococcus faecium E1039, a genome-scale metabolic model of Enterococcus faecium E1039, version 2.01. It holds 3 reactions and 5 genes.

1. Biotin-amide amidohydrolase (BAAH)
   Biotin amide + H2O ⇌ Biotin + Ammonium  (cytosol)
   Genes: EFME1039_RS15095

2. biotin-carboxyl-carrier-protein:carbon-dioxide ligase (ADP-forming) (BTNCLi)
   Holocarboxylase (biotin covalent bound to Lys residue of apoC) + ATP + Bicarbonate → ADP + Carboxybiotin-carboxyl-carrier protein + H+ + phosphate  (cytosol)
   Genes: (EFME1039_RS08035 and unknown gene and EFME1039_RS13020 and EFME1039_RS13010) or WP_002318413.1

3. Biotinidase (Biotin) (BTND1), EC 3.5.1.12
   Biocytin + H2O → Biotin + L-lysine  (cytosol)
   Genes: EFME1039_RS15095
   MetaNetX MNXR96331

Genes: EFME1039_RS15095, EFME1039_RS08035, EFME1039_RS13020, EFME1039_RS13010, WP_002318413.1